AGORA2 Clostridioides difficile M120: Pyrimidine catabolism
Organism: Clostridioides difficile M120
16 reactions and 22 genes.

1. dCMP deaminase irreversible
   dCMP + H2O + H+ → dUMP + Ammonium  (cytosol)
   Genes: CDIFFM120_RS10170 or KNZ77_RS17500 [WP_003421374.1] or CDIFFM120_RS18170

2. 5-Nucleotidase (dUMP), EC 3.1.3.5, 3.1.3.89
   dUMP + H2O → Deoxyuridine + phosphate  (cytosol)
   Genes: CDIFFM120_RS13715

3. dCTP aminohydrolase (dUMP-forming)
   dCTP + 2 H2O → dUMP + Ammonium + Diphosphate  (cytosol)
   Genes: CDIFFM120_RS13190 or WP_009905913.1

4. NAD dependent dihydoorotic acid dehydrogenase
   (S)-dihydroorotate + NAD+ → H+ + NADH + Orotate  (cytosol)
   Genes: 699035.5.195_10.peg or 699035.5.196_11.peg

5. Dihydropyrimidinase (5, 6-Dihydrouracil), EC 3.5.2.2
   5,6-dihydrouracil + H2O → N-carbamoyl-beta-alaninate + H+  (cytosol)
   Genes: WP_003424374.1 or CDIFFM120_RS16760 or WP_003421969.1 or CDIFFM120_RS11345

6. Dihydropyrimidinase (Dihydrothymine), EC 3.5.2.2
   5,6-dihydrothymine + H2O → 3-Ureidoisobutyrate + H+  (cytosol)
   Genes: WP_003424374.1 or WP_003421969.1 or CDIFFM120_RS16760 or CDIFFM120_RS11345

7. DUTP Diphosphatase, EC 3.6.1.-, 3.6.1.23, 3.6.1.9
   dUTP + H2O → dUMP + H+ + Diphosphate  (cytosol)
   Genes: CDIFFM120_RS13000 or (CDIFFM120_RS07415 or CDIFFM120_RS15740 or WP_009905410.1)

8. 5-Nucleotidase (dCMP), EC 3.1.3.5, 3.1.3.89
   dCMP + H2O → Deoxycytidine + phosphate  (cytosol)
   Genes: CDIFFM120_RS13715

9. Deoxycytidine Deaminase, EC 3.5.4.5
   Deoxycytidine + H2O + H+ → Deoxyuridine + Ammonium  (cytosol)
   Genes: (WP_009905913.1 or CDIFFM120_RS13190) or CDIFFM120_RS04590

10. 5-Nucleotidase (CMP), EC 3.1.3.5, 3.1.3.91
   CMP + H2O → Cytidine + phosphate  (cytosol)
   Genes: CDIFFM120_RS13715

11. Cytidine Deaminase, EC 3.5.4.5
   Cytidine + H2O + H+ → Ammonium + Uridine  (cytosol)
   Genes: (CDIFFM120_RS13190 or WP_009905913.1) or CDIFFM120_RS04590

12. Pyrimidine-Nucleoside Phosphorylase (Uracil), EC 2.4.2.2, 2.4.2.3
   phosphate + Uridine ⇌ alpha-D-Ribose 1-phosphate + uracil  (cytosol)
   Genes: WP_003419232.1_B or CDIFFM120_RS06815 or CDIFFM120_RS06720 or WP_003419232.1_A

13. pyrimidine nucleoside phosphorylase cytosine, EC 2.4.2.2
   cytosine + alpha-D-Ribose 1-phosphate ⇌ Cytidine + phosphate  (cytosol)
   Genes: WP_003419232.1_B or CDIFFM120_RS06815 or WP_003419232.1_A or CDIFFM120_RS06720

14. 5-Nucleotidase (dTMP), EC 3.1.3.35, 3.1.3.5, 3.1.3.89
   dTMP + H2O → phosphate + Thymidine  (cytosol)
   Genes: CDIFFM120_RS13715

15. P1,P4-Bis(5-nucleosyl)-tetraphosphate nucleotidohydrolase, EC 3.6.1.17
   H2O + P1,P4-Bis(5-uridyl) tetraphosphate; UppppU ⇌ 2 H+ + UMP + UTP  (cytosol)
   Genes: CDIFFM120_RS13240

16. 5-Nucleotidase (UMP), EC 3.1.3.5
   H2O + UMP → phosphate + Uridine  (cytosol)
   Genes: CDIFFM120_RS13715

Genes: CDIFFM120_RS13190, WP_009905913.1, CDIFFM120_RS04590, CDIFFM120_RS10170, KNZ77_RS17500, CDIFFM120_RS18170, 699035.5.195_10.peg, 699035.5.196_11.peg, WP_003424374.1, CDIFFM120_RS16760, WP_003421969.1, CDIFFM120_RS11345, CDIFFM120_RS13000, CDIFFM120_RS07415, CDIFFM120_RS15740, WP_009905410.1, CDIFFM120_RS13715, WP_003419232.1_B, CDIFFM120_RS06815, WP_003419232.1_A, CDIFFM120_RS06720, CDIFFM120_RS13240